# Nicotinate and nicotinamide metabolism - Listeria monocytogenes FSL R2-561
KEGG pathway lmg00760
Organism: Listeria monocytogenes FSL R2-561 (Prokaryotes > Bacteria > Bacilli > Listeria)
Derived from the reference map by orthology, which does not show that the pathway is active here.
Class: Metabolism > Metabolism of cofactors and vitamins

NAD biosynthesis, aspartate => quinolinate => NAD (module M00115, complete in this genome)
1) L-Aspartate => Iminoaspartate. L-Aspartate + Oxygen <=> Iminoaspartate + Hydrogen peroxide (R00481, EC 1.4.3.16). Catalysed by L-aspartate oxidase: LMKG_00301.
2) Iminoaspartate => Quinolinate. Quinolinate + 2 H2O + Orthophosphate <=> Iminoaspartate + Glycerone phosphate (R04292, EC 2.5.1.72). Catalysed by quinolinate synthase: LMKG_00299.
3) Quinolinate => Nicotinate D-ribonucleotide. Nicotinate D-ribonucleotide + Diphosphate + CO2 <=> Quinolinate + 5-Phospho-alpha-D-ribose 1-diphosphate (R03348, EC 2.4.2.19). Catalysed by nicotinate-nucleotide pyrophosphorylase (carboxylating): LMKG_00300.
4) Nicotinate D-ribonucleotide <=> Deamino-NAD+. ATP + Nicotinate D-ribonucleotide <=> Diphosphate + Deamino-NAD+ (R03005, EC 2.7.7.18). Catalysed by nicotinate-nucleotide adenylyltransferase: LMKG_00725.
5) Deamino-NAD+ => NAD+. ATP + Deamino-NAD+ + Ammonia <=> AMP + Diphosphate + NAD+ (R00189, EC 6.3.1.5). Catalysed by NAD+ synthase: LMKG_01827.

Further reactions
* Succinate semialdehyde => Succinate. Succinate semialdehyde + NAD+ + H2O <=> Succinate + NADH + H+ (R00713, EC 1.2.1.16). Catalysed by succinate-semialdehyde dehydrogenase / glutarate-semialdehyde dehydrogenase: LMKG_02378.
* Succinate semialdehyde => Succinate. Succinate semialdehyde + NADP+ + H2O <=> Succinate + NADPH + H+ (R00714, EC 1.2.1.16, 1.2.1.79). Catalysed by succinate-semialdehyde dehydrogenase / glutarate-semialdehyde dehydrogenase: LMKG_02378.
* Nicotinate D-ribonucleotide <=> Nicotinate. Nicotinate D-ribonucleotide + Diphosphate + ADP + Orthophosphate <=> Nicotinate + 5-Phospho-alpha-D-ribose 1-diphosphate + ATP + H2O + H+ (R01724, EC 6.3.4.21). Catalysed by nicotinate phosphoribosyltransferase: LMKG_01828.
* Nicotinate D-ribonucleotide => Nicotinate D-ribonucleoside. Nicotinate D-ribonucleotide + H2O <=> Nicotinate D-ribonucleoside + Orthophosphate (R03346, EC 3.1.3.5). Catalysed by 5'-nucleotidase: LMKG_02195.
* Nicotinate D-ribonucleoside <=> Nicotinate. Nicotinate D-ribonucleoside + Orthophosphate <=> Nicotinate + alpha-D-Ribose 1-phosphate + H+ (R02295, EC 2.4.2.1). Catalysed by purine-nucleoside phosphorylase: LMKG_00377; purine-nucleoside phosphorylase: LMKG_00481.
* Nicotinamide => Nicotinate. Nicotinamide + H2O <=> Nicotinate + Ammonia (R01268, EC 3.5.1.19). Catalysed by nicotinamidase/pyrazinamidase: LMKG_02941.
* Nicotinamide D-ribonucleotide <=> NAD+. ATP + Nicotinamide D-ribonucleotide <=> Diphosphate + NAD+ (R00137, EC 2.7.7.18). Catalysed by nicotinate-nucleotide adenylyltransferase: LMKG_00725.
* NAD+ => NADP+. ATP + NAD+ <=> ADP + NADP+ (R00104, EC 2.7.1.23). Catalysed by NAD+ kinase: LMKG_01957, LMKG_00619.
* NAD+ => Nicotinamide. NAD+ + Histone N6-acetyl-L-lysine + H2O <=> Nicotinamide + Histone-L-lysine + O-Acetyl-ADP-ribose + H+ (R10633, EC 2.3.1.286). Catalysed by NAD-dependent protein deacetylase/lipoamidase: LMKG_02099.
* NAD+ => Nicotinamide. NAD+ + Protein N6-acetyl-L-lysine + H2O <=> Nicotinamide + Protein lysine + O-Acetyl-ADP-ribose + H+ (R10634, EC 2.3.1.286). Catalysed by NAD-dependent protein deacetylase/lipoamidase: LMKG_02099.
* Nicotinamide D-ribonucleotide => Nicotinamide-beta-riboside. Nicotinamide D-ribonucleotide + H2O <=> Nicotinamide-beta-riboside + Orthophosphate (R02323, EC 3.1.3.5). Catalysed by 5'-nucleotidase: LMKG_02195.
* Nicotinamide-beta-riboside <=> Nicotinamide. Nicotinamide-beta-riboside + Orthophosphate <=> Nicotinamide + alpha-D-Ribose 1-phosphate (R02294, EC 2.4.2.1). Catalysed by purine-nucleoside phosphorylase: LMKG_00377; purine-nucleoside phosphorylase: LMKG_00481.

Modules complete in this genome
* NAD biosynthesis, aspartate => quinolinate => NAD (M00115)
